A KEGG organism pathway
Organism: Sphingomonas sp. M1-B02 (Prokaryotes > Bacteria > Alphaproteobacteria > Sphingomonas)
The steps and any description are KEGG's general ones. This genome's genes are matched to them by orthology.
Only part of this genome's gene assignments is listed here.

## Reactions
- Dolichyl phosphate D-mannose + [Protein]-L-serine => (Man)1 (Ser/Thr)1. Dolichyl phosphate D-mannose + [Protein]-L-serine <=> Dolichyl phosphate + G13027 (R07620, EC 2.4.1.109). Catalysed by dolichyl-phosphate-mannose-protein mannosyltransferase: OKW87_16040.

This pathway is Mannose type O-glycan biosynthesis - Sphingomonas sp. M1-B02.
KEGG pathway spmb00515
Class: Metabolism > Glycan biosynthesis and metabolism
